One subsystem of MegaModel for ASV00903 from 7 GCFs (ModelSEED/ProjectNotebooks), a genome-scale metabolic model of an organism or community that the file does not name: 15 reactions and 3 genes.
The model file names no subsystems; reactions are grouped by the subsystem or pathway that their identifiers have in BiGG, VMH, KEGG or MetaCyc, so a group may be only a fragment of its pathway.

1. Hydrolysis of L-alanyl-L-aspartate, EC 3.4.11.23
   L-alanyl-L-aspartate + Water ⇌ L-alanine + L-aspartate  (cytosol)
   Genes: LCK_RS05850 or LCK_RS02405 or LCK_RS05245

2. Hydrolysis of L-alanyl-L-glutamine, EC 3.4.11.23
   L-alanyl-L-glutamine + Water ⇌ L-glutamine + L-alanine  (cytosol)
   Genes: LCK_RS05850 or LCK_RS05245 or LCK_RS02405

3. Hydrolysis of L-alanyl-L-glutamate, EC 3.4.11.23
   L-alanyl-L-glutamate + Water ⇌ L-alanine + L-glutamate  (cytosol)
   Genes: LCK_RS05850 or LCK_RS05245 or LCK_RS02405

4. Hydrolysis of L-alanylglycine, EC 3.4.11.23
   L-alanylglycine + Water ⇌ Glycine + L-alanine  (cytosol)
   Genes: LCK_RS05850 or LCK_RS05245 or LCK_RS02405

5. Hydrolysis of L-alanyl-L-histidine, EC 3.4.11.23
   L-alanyl-L-histidine + Water ⇌ L-histidine + L-alanine  (cytosol)
   Genes: LCK_RS05850 or LCK_RS05245 or LCK_RS02405

6. Hydrolysis of L-alanyl-L-leucine, EC 3.4.11.23
   L-alanyl-L-leucine + Water ⇌ L-leucine + L-alanine  (cytosol)
   Genes: LCK_RS05850 or LCK_RS05245 or LCK_RS02405

7. Hydrolysis of L-alanyl-L-threonine, EC 3.4.11.23
   L-alanyl-L-threonine + Water ⇌ L-threonine + L-alanine  (cytosol)
   Genes: LCK_RS05850 or LCK_RS02405 or LCK_RS05245

8. Hydrolysis of L-methionyl-L-alanine, EC 3.4.11.23
   L-methionyl-L-alanine + Water ⇌ L-alanine + L-methionine  (cytosol)
   Genes: LCK_RS05850 or LCK_RS05245 or LCK_RS02405

9. Hydrolysis of Glycyl-L-methionine, EC 3.4.11.23
   Glycyl-L-methionine + Water ⇌ Glycine + L-methionine  (cytosol)
   Genes: LCK_RS05850 or LCK_RS05245 or LCK_RS02405

10. Hydrolysis of Glycyl-L-asparagine, EC 3.4.11.23
   Glycyl-L-asparagine + Water ⇌ L-asparagine + Glycine  (cytosol)
   Genes: LCK_RS05850 or LCK_RS05245 or LCK_RS02405

11. Hydrolysis of Glycyl-L-aspartate, EC 3.4.11.23
   Glycyl-L-aspartate + Water ⇌ L-aspartate + Glycine  (cytosol)
   Genes: LCK_RS05850 or LCK_RS05245 or LCK_RS02405

12. Hydrolysis of Glycyl-L-glutamine, EC 3.4.11.23
   Glycyl-L-glutamine + Water ⇌ L-glutamine + Glycine  (cytosol)
   Genes: LCK_RS05850 or LCK_RS05245 or LCK_RS02405

13. Hydrolysis of Glycyl-L-glutamate, EC 3.4.11.23
   Glycyl-L-glutamate + Water ⇌ L-glutamate + Glycine  (cytosol)
   Genes: LCK_RS05850 or LCK_RS02405 or LCK_RS05245

14. Hydrolysis of Glycyl-L-tyrosine, EC 3.4.11.23
   Glycyl-L-tyrosine + Water ⇌ L-tyrosine + Glycine  (cytosol)
   Genes: LCK_RS05850 or LCK_RS02405 or LCK_RS05245

15. Gly-Cys aminopeptidase
   Gly-Cys + Water → L-cysteine + Glycine  (cytosol)
   Genes: LCK_RS05850 or LCK_RS05245 or LCK_RS02405

Subsystem: Peptide metabolism